Cardiolipin Biosynthesis CL(i-13:0/i-22:0/i-22:0/a-21:0) (SMP0060470, PW061420)

Organism: Homo sapiens
Category: Disease

Summary
Cardiolipin (CL) is an important component of the inner mitochondrial membrane where it constitutes about 20% of the total lipid composition. It is essential for the optimal function of numerous enzymes that are involved in mitochondrial energy metabolism. (Wikipedia) Cardiolipin biosynthesis occurs mainly in the mitochondria, but there also exists an alternative synthesis route for CDP-diacylglycerol that takes place in the endoplasmic reticulum. This second route may supplement this pathway. All membrane-localized enzymes are coloured dark green in the image. First, dihydroxyacetone phosphate (or glycerone phosphate) from glycolysis is used by the cytosolic enzyme glycerol-3-phosphate dehydrogenase [NAD(+)] to synthesize sn-glycerol 3-phosphate. Second, the mitochondrial outer membrane enzyme glycerol-3-phosphate acyltransferase esterifies an acyl-group to the sn-1 position of sn-glycerol 3-phosphate to form 1-acyl-sn-glycerol 3-phosphate (lysophosphatidic acid or LPA). Third, the enzyme 1-acyl-sn-glycerol-3-phosphate acyltransferase converts LPA into phosphatidic acid (PA or 1,2-diacyl-sn-glycerol 3-phosphate) by esterifying an acyl-group to the sn-2 position of the glycerol backbone. PA is then transferred to the inner mitochondrial membrane to continue cardiolipin synthesis. Fourth, magnesium-dependent phosphatidate cytidylyltransferase catalyzes the conversion of PA into CDP-diacylglycerol. Fifth, CDP-diacylglycerol--glycerol-3-phosphate 3-phosphatidyltransferase synthesizes phosphatidylglycerophosphate (PGP). Sixth, phosphatidylglycerophosphatase and protein-tyrosine phosphatase dephosphorylates PGP to form phosphatidylglycerol (PG). Last, cardiolipin synthase catalyzes the synthesis of cardiolipin by transferring a phosphatidyl group from a second CDP-diacylglycerol to PG. It requires a divalent metal cation cofactor. Newly synthesized cardiolipins undergo remodeling, a process carried out by the enzyme tafazzin. A mutated tafazzin gene disrupts this post-synthetic remodeling and causes Barth syndrome (BTHS), an X-linked human disease (PMID: 16973164). BTHS patients seem to lack acyl specificity and consequently, many potential cardiolipin species can exist (PMID: 16226238).

Proteins
Phosphatidate cytidylyltransferase 2 (CDS2, O95674); Cardiolipin synthase (CRLS1, Q9UJA2); CDP-diacylglycerol--glycerol-3-phosphate 3-phosphatidyltransferase, mitochondrial (PGS1, Q32NB8); Glycerol-3-phosphate acyltransferase 1, mitochondrial (GPAM, Q9HCL2); Glycerol-3-phosphate dehydrogenase [NAD(+)], cytoplasmic (GPD1, P21695); Phosphatidylglycerophosphatase and protein-tyrosine phosphatase 1 (PTPMT1, Q8WUK0); 1-acyl-sn-glycerol-3-phosphate acyltransferase epsilon (AGPAT5, Q9NUQ2)

Metabolites
CDP-DG(i-13:0/i-22:0); CDP-DG(i-22:0/a-21:0); CL(i-13:0/i-22:0/i-22:0/a-21:0); Coenzyme A; Cytidine monophosphate; Cytidine triphosphate; Dihydroxyacetone phosphate; Glycerol 3-phosphate; Hydrogen Ion; Isodocosanoyl-CoA; Isotridecanoyl-CoA; LPA(i-13:0/0:0); NAD; NADH; PA(i-13:0/i-22:0); PG(i-13:0/i-22:0); PGP(i-13:0/i-22:0); Phosphate; Pyrophosphate; Water

Reactions and transport
1. NADH + Dihydroxyacetone phosphate + Hydrogen Ion => NAD + Glycerol 3-phosphate; catalyst: Glycerol-3-phosphate dehydrogenase [NAD(+)], cytoplasmic (GPD1)
2. Isotridecanoyl-CoA + Glycerol 3-phosphate => Coenzyme A + LPA(i-13:0/0:0); catalyst: Glycerol-3-phosphate acyltransferase 1, mitochondrial (GPAM)
3. LPA(i-13:0/0:0) + Isodocosanoyl-CoA => Coenzyme A + PA(i-13:0/i-22:0); catalyst: 1-acyl-sn-glycerol-3-phosphate acyltransferase epsilon (AGPAT5)
4. Cytidine triphosphate + PA(i-13:0/i-22:0) => CDP-DG(i-13:0/i-22:0) + Pyrophosphate; catalyst: Phosphatidate cytidylyltransferase 2 (CDS2); EC 2.7.7.41
5. CDP-DG(i-13:0/i-22:0) + Glycerol 3-phosphate => Cytidine monophosphate + PGP(i-13:0/i-22:0); catalyst: CDP-diacylglycerol--glycerol-3-phosphate 3-phosphatidyltransferase, mitochondrial (PGS1); EC 2.7.8.5
6. Water + PGP(i-13:0/i-22:0) => PG(i-13:0/i-22:0) + Phosphate; catalyst: Phosphatidylglycerophosphatase and protein-tyrosine phosphatase 1 (PTPMT1)
7. PG(i-13:0/i-22:0) + CDP-DG(i-22:0/a-21:0) => Cytidine monophosphate + CL(i-13:0/i-22:0/i-22:0/a-21:0); catalyst: Cardiolipin synthase (CRLS1)

Linked pathways
Glycolysis via Dihydroxyacetone phosphate

References
PMID 16678169, PMID 21173190, PMID 22409430, PMID 18238778, PMID 16460752, PMID 24549054, PMID 7772607, PMID 14702039, PMID 17974005